Streptococcus_vestibularis (ChildrenGutMicrobialGEMs): Starch and sucrose metabolism
Organism: Streptococcus vestibularis
4 reactions.

1. alpha,alpha-Trehalose-6-phosphate phosphoglucohydrolase (rxn00606), EC 3.2.1.122
   H2O + Trehalose 6-phosphate <=> D-Glucose + D-glucose-6-phosphate  (cytosol)

2. Sucrose 6-phosphate fructohydrolase (rxn02760), EC 3.2.1.26
   H2O + 6-Phosphosucrose <=> D-Fructose + D-glucose-6-phosphate  (cytosol)

3. ATP:alpha-D-glucose-1-phosphate adenyltransferase (rxn00695), EC 2.7.7.27
   ATP + Glucose-1-phosphate <=> PPi + ADPglucose  (cytosol)

4. alpha-D-Glucoside glucohydrolase (rxn00022), EC 3.2.1.20
   H2O + Maltose => 2 D-Glucose  (cytosol)